bin_41 (hariszaf/microbetag): Amino acid metabolism: Valine, Leucine and Isoleucine biosynthesis
Organism: an organism or community that the file does not name
3 reactions and 4 genes.
The model file names no subsystems; reactions are grouped by the subsystem or pathway that their identifiers have in BiGG, VMH, KEGG or MetaCyc, so a group may be only a fragment of its pathway.

reaction | equation | compartment | EC | gene rule | PMID
ACLSb: Acetolactate synthase (step 2) | 2-(alpha-Hydroxyethyl)thiamine diphosphate + Pyruvate → (S)-2-Acetolactate + Thiamine diphosphate | cytosol | - | bin_41_peg_4023 or bin_41_peg_605 or bin_41_peg_7713 | -
KARI_1: Ketol-acid reductoisomerase | (S)-2-Aceto-2-hydroxybutanoate → (R)-3-Hydroxy-3-methyl-2-oxopentanoate | cytosol | - | bin_41_peg_3216 | -
KARI_23dhmp_1: Ketol-acid reductoisomerase, (R)-2,3-Dihydroxy-3-methylpentanoate forming | (R)-3-Hydroxy-3-methyl-2-oxopentanoate + H+ + NADPH → (R)-2,3-Dihydroxy-3-methylpentanoate + NADP+ | cytosol | - | bin_41_peg_3216 | -